One subsystem of C_acetobutylicum (DriesClose/Validation-PaRMMoSaHN), a genome-scale metabolic model of an organism or community that the file does not name: 27 reactions and 4 genes.

- H2O + AMP → Phosphate + Adenosine in the cytosol. Adenosine 5'-monophosphate phosphohydrolase (EC 3.1.3.5), encoded by BCPNCO_02325.
- Phosphate + Adenosine ⇌ Adenine + Ribose 1-phosphate in the cytosol. Adenosine:phosphate alpha-D-ribosyltransferase (EC 2.4.2.1), encoded by BCPNCO_10610.
- Phosphate + Deoxyadenosine ⇌ Adenine + deoxyribose-1-phosphate in the cytosol. Deoxyadenosine:orthophosphate ribosyltransferase (EC 2.4.2.1), encoded by BCPNCO_10610.
- Phosphate + Deoxyguanosine ⇌ Guanine + deoxyribose-1-phosphate in the cytosol. Deoxyguanosine:orthophosphate ribosyltransferase (EC 2.4.2.2, 2.4.2.4), encoded by BCPNCO_08025 or BCPNCO_10610.
- H2O + H+ + Guanine → NH3 + XAN in the cytosol. Guanine aminohydrolase (EC 3.5.4.3), encoded by BCPNCO_01580.
- Phosphate + Guanosine ⇌ Ribose 1-phosphate + Guanine in the cytosol. guanosine:phosphate alpha-D-ribosyltransferase (EC 2.4.2.1), encoded by BCPNCO_10610.
- Phosphate + Inosine ⇌ Ribose 1-phosphate + HYXN in the cytosol. inosine:phosphate alpha-D-ribosyltransferase (EC 2.4.2.1), encoded by BCPNCO_10610.
- Phosphate + Deoxyinosine ⇌ HYXN + deoxyribose-1-phosphate in the cytosol. Deoxyinosine:orthophosphate ribosyltransferase (EC 2.4.2.2, 2.4.2.4), encoded by BCPNCO_08025 or BCPNCO_10610.
- Phosphate + Deoxyuridine ⇌ Uracil + deoxyribose-1-phosphate in the cytosol. deoxyuridine:orthophosphate 2-deoxy-D-ribosyltransferase (EC 2.4.2.2, 2.4.2.4), encoded by BCPNCO_08025 or BCPNCO_10610.
- Phosphate + Nebularine ⇌ Ribose 1-phosphate + Purine in the cytosol. purine-nucleoside:phosphate ribosyltransferase (EC 2.4.2.1), encoded by BCPNCO_10610.
- H2O + CMP → Phosphate + Cytidine in the cytosol. Cytidine-5'-monophosphate phosphohydrolase (EC 3.1.3.5), encoded by BCPNCO_02325.
- H2O + UMP → Phosphate + Uridine in the cytosol. Uridine 5'-monophosphate phosphohydrolase (EC 3.1.3.5), encoded by BCPNCO_02325.
- H2O + IMP → Phosphate + Inosine in the cytosol. Inosine 5'-monophosphate phosphohydrolase (EC 3.1.3.5), encoded by BCPNCO_02325.
- H2O + GMP → Phosphate + Guanosine in the cytosol. Guanosine 5'-monophosphate phosphohydrolase (EC 3.1.3.5), encoded by BCPNCO_02325.
- H2O + dTMP → Phosphate + Thymidine in the cytosol. Thymidylate 5'-phosphohydrolase (EC 3.1.3.5), encoded by BCPNCO_02325.
- H2O + dCMP → Phosphate + Deoxycytidine in the cytosol. 2'-Deoxycytidine 5'-monophosphate phosphohydrolase (EC 3.1.3.5), encoded by BCPNCO_02325.
- H2O + dGMP → Phosphate + Deoxyguanosine in the cytosol. 2'-Deoxyguanosine 5'-monophosphate phosphohydrolase (EC 3.1.3.5), encoded by BCPNCO_02325.
- H2O + dAMP → Phosphate + Deoxyadenosine in the cytosol. 2'-Deoxyadenosine 5'-monophosphate phosphohydrolase (EC 3.1.3.5), encoded by BCPNCO_02325.
- H2O + dUMP → Phosphate + Deoxyuridine in the cytosol. 2'-Deoxyuridine 5'-monophosphate phosphohydrolase (EC 3.1.3.5), encoded by BCPNCO_02325.
- H2O + Nicotinamide ribonucleotide → Phosphate + N-Ribosylnicotinamide in the cytosol. Nicotinamide ribonucleotide phosphohydrolase (EC 3.1.3.5), encoded by BCPNCO_02325.
- Phosphate + N-Ribosylnicotinamide → H+ + Nicotinamide + Ribose 1-phosphate in the cytosol. N-Ribosylnicotinamide:orthophosphate ribosyltransferase (EC 2.4.2.1), encoded by BCPNCO_10610.
- H2O + XMP → Phosphate + Xanthosine in the cytosol. Xanthosine 5'-phosphate phosphohydrolase (EC 3.1.3.5), encoded by BCPNCO_02325.
- Phosphate + Xanthosine → Ribose 1-phosphate + XAN in the cytosol. Xanthosine:orthophosphate ribosyltransferase (EC 2.4.2.1), encoded by BCPNCO_10610.
- H2O + Nicotinate ribonucleotide → Phosphate + Nicotinate D-ribonucleoside in the cytosol. Nicotinate D-ribonucleotide phosphohydrolase (EC 3.1.3.5), encoded by BCPNCO_02325.
- Phosphate + Nicotinate D-ribonucleoside → H+ + Ribose 1-phosphate + Niacin in the cytosol. Nicotinate D-ribonucleoside:orthophosphate ribosyltransferase (EC 2.4.2.1), encoded by BCPNCO_10610.
- H2O + 5'-Ribonucleotide → Phosphate + H+ + Ribonucleoside in the cytosol. 5'-ribonucleotide phosphohydrolase (EC 3.1.3.5), encoded by BCPNCO_02325.
- H2O + dIMP → Phosphate + Deoxyinosine in the cytosol. 5'-nucleotidase (dIMP) (EC 3.1.3.5), encoded by BCPNCO_02325.

Subsystem: guanosine nucleotides degradation III